Results_151006_Anaerobic_0.25_iMM904_NADcorrected_1127_FTHFLm_g_m_n_c (tlawrence3/Tasmanian-Devil): Transport, Peroxisomal
Organism: Saccharomyces cerevisiae S288C
12 reactions.
The model file names no subsystems; reactions are grouped by the subsystem or pathway that their identifiers have in BiGG, VMH, KEGG or MetaCyc, so a group may be only a fragment of its pathway.

1. Acetylcarnitine transport out of peroxisome
   O_Acetylcarnitine [peroxisome] -> O_Acetylcarnitine [cytosol]

2. AKG transporter  peroxisome
   2_Oxoglutarate [cytosol] <-> 2_Oxoglutarate [peroxisome]

3. Aspartate glutamate peroxisomal shuttle
   L_Aspartate [cytosol] + L_Glutamate [peroxisome] <-> L_Aspartate [peroxisome] + L_Glutamate [cytosol]

4. Carnitine acetylcarnitine carrier  peroxisomal
   O_Acetylcarnitine [peroxisome] + L_Carnitine [cytosol] -> O_Acetylcarnitine [cytosol] + L_Carnitine [peroxisome]

5. Carnitine transport into peroxsiome
   L_Carnitine [cytosol] -> L_Carnitine [peroxisome]

6. Cystathione peroxisomal transport
   L_Cystathionine [cytosol] <-> L_Cystathionine [peroxisome]

7. Glyoxylate transport  peroxisomal
   Glyoxylate [cytosol] <-> Glyoxylate [peroxisome]

8. Homocysteine peroxisomal transport via proton symport
   L_Homocysteine [cytosol] <-> L_Homocysteine [peroxisome]

9. Oxidized thioredoxin peroxisomal transport via diffusion
   Oxidized_thioredoxin [cytosol] <-> Oxidized_thioredoxin [peroxisome]

10. Reduced thioredoxin peroxisomal transport via diffusion
   Reduced_thioredoxin [cytosol] <-> Reduced_thioredoxin [peroxisome]

11. Citratemalate antiport into peroxisome
   Citrate [peroxisome] + L_Malate [cytosol] <-> Citrate [cytosol] + L_Malate [peroxisome]

12. Malateoxaloacetate shuttle
   L_Malate [peroxisome] + Oxaloacetate [cytosol] <-> L_Malate [cytosol] + Oxaloacetate [peroxisome]